F_nucleatum_subsp_vincentii (behzadk/ParaGEM): Glycine and Serine Metabolism
Organism: an organism or community that the file does not name
9 reactions and 9 genes.
The model file names no subsystems; reactions are grouped by the subsystem or pathway that their identifiers have in BiGG, VMH, KEGG or MetaCyc, so a group may be only a fragment of its pathway.

1. Alanine glyoxylate aminotransferase  irreversible, EC 2.6.1.44
   L-Alanine + Glyoxylate <-> Glycine + Pyruvate  (cytosol)
   Genes: EAA24050_1

2. Glycine C-acetyltransferase, EC 2.3.1.37
   Acetyl-CoA + Glycine <-> L-2-Amino-3-oxobutanoate + Coenzyme A  (cytosol)
   Genes: EAA23954_1

3. D-serine dehydrogenase
   Nicotinamide adenine dinucleotide phosphate + D-Serine <-> 2-Aminomalonate semialdehyde + H+ + Nicotinamide adenine dinucleotide phosphate - reduced  (cytosol)
   Genes: EAA25058_1

4. L-serine dehydrogenase, EC 1.1.1.276
   Nicotinamide adenine dinucleotide phosphate + L-Serine <-> 2-Aminomalonate semialdehyde + H+ + Nicotinamide adenine dinucleotide phosphate - reduced  (cytosol)
   Genes: EAA23093_1 or EAA25058_1

5. Phosphoglycerate dehydrogenase, EC 1.1.1.95
   3-Phospho-D-glycerate + Nicotinamide adenine dinucleotide -> 3-Phosphohydroxypyruvate + H+ + Nicotinamide adenine dinucleotide - reduced  (cytosol)
   Genes: EAA24434_1

6. Phosphoserine transaminase, EC 2.6.1.52
   3-Phosphohydroxypyruvate + L-Glutamate -> 2-Oxoglutarate + O-Phospho-L-serine  (cytosol)

7. Phosphoserine phosphatase (L-serine), EC 3.1.3.3
   H2O + O-Phospho-L-serine -> Phosphate + L-Serine  (cytosol)
   Genes: EAA25045_1

8. L-serine deaminase, EC 4.3.1.19
   L-Serine -> Ammonium + Pyruvate  (cytosol)
   Genes: EAA23327_1 or EAA24310_1 or EAA24383_1

9. L-threonine dehydrogenase, EC 1.1.1.103
   Nicotinamide adenine dinucleotide + L-Threonine -> L-2-Amino-3-oxobutanoate + H+ + Nicotinamide adenine dinucleotide - reduced  (cytosol)

Genes: EAA24050_1, EAA25058_1, EAA23954_1, EAA23093_1, EAA24434_1, EAA25045_1, EAA23327_1, EAA24310_1, EAA24383_1